# Metabolic pathways - Natronomonas moolapensis (part 3 of 5)
KEGG pathway nmo01100
Organism: Natronomonas moolapensis (Prokaryotes > Archaea > Methanobacteriota > Natronomonas)
Genes are placed on KEGG's reference pathway by orthology. The organism may not use every step.

Methylcitrate cycle (module M00982, partly present):
5. (2S,3R)-3-Hydroxybutane-1,2,3-tricarboxylate <=> Succinate. (2S,3R)-3-Hydroxybutane-1,2,3-tricarboxylate <=> Pyruvate + Succinate (R00409, EC 4.1.3.30). Catalysed by isocitrate/methylisocitrate lyase: aceA.
6. Succinate <=> Fumarate. Reaction R02164 (sdhA1, sdhA2, sdhB, sdhC, sdhD), as in step 8 of module M00009.
7. Fumarate <=> (S)-Malate. Reaction R01082 (fumC), as in step 9 of module M00009.
8. (S)-Malate <=> Oxaloacetate. Reaction R00342 (mdh), as in step 10 of module M00009.

Shikimate pathway, phosphoenolpyruvate + erythrose-4P => chorismate (module M00022, partly present):
1. Phosphoenolpyruvate + D-Erythrose 4-phosphate <=> 2-Dehydro-3-deoxy-D-arabino-heptonate 7-phosphate. Reaction R01826. No gene is listed for this step.
2. 2-Dehydro-3-deoxy-D-arabino-heptonate 7-phosphate <=> 3-Dehydroquinate. Reaction R03083. No gene is listed for this step.
3. 3-Dehydroquinate <=> 3-Dehydroshikimate. 3-Dehydroquinate <=> 3-Dehydroshikimate + H2O (R03084, EC 4.2.1.10). Catalysed by 3-dehydroquinate dehydratase I: aroD (Nmlp_1202).
4. 3-Dehydroshikimate <=> Shikimate. Shikimate + NADP+ <=> 3-Dehydroshikimate + NADPH + H+ (R02413, EC 1.1.1.25). Catalysed by shikimate dehydrogenase: aroE (Nmlp_1135).
5. Shikimate <=> Shikimate 3-phosphate. ATP + Shikimate <=> ADP + Shikimate 3-phosphate (R02412, EC 2.7.1.71). Catalysed by shikimate kinase: aroK (Nmlp_1773).
6. Shikimate 3-phosphate <=> 5-O-(1-Carboxyvinyl)-3-phosphoshikimate. Phosphoenolpyruvate + Shikimate 3-phosphate <=> Orthophosphate + 5-O-(1-Carboxyvinyl)-3-phosphoshikimate (R03460, EC 2.5.1.19). Catalysed by 3-phosphoshikimate 1-carboxyvinyltransferase: aroA (Nmlp_2258).
7. 5-O-(1-Carboxyvinyl)-3-phosphoshikimate <=> Chorismate. 5-O-(1-Carboxyvinyl)-3-phosphoshikimate <=> Chorismate + Orthophosphate (R01714, EC 4.2.3.5). Catalysed by chorismate synthase: aroC (Nmlp_2256).

NAD biosynthesis, aspartate => quinolinate => NAD (module M00115, partly present):
1. L-Aspartate <=> Iminoaspartate. L-Aspartate + Oxygen <=> Iminoaspartate + Hydrogen peroxide (R00481, EC 1.4.3.16). Catalysed by L-aspartate oxidase: nadB (Nmlp_2409).
2. Iminoaspartate <=> Quinolinate. Quinolinate + 2 H2O + Orthophosphate <=> Iminoaspartate + Glycerone phosphate (R04292, EC 2.5.1.72). Catalysed by quinolinate synthase: nadA (Nmlp_2408).
3. Quinolinate <=> Nicotinate D-ribonucleotide. Nicotinate D-ribonucleotide + Diphosphate + CO2 <=> Quinolinate + 5-Phospho-alpha-D-ribose 1-diphosphate (R03348, EC 2.4.2.19). Catalysed by nicotinate-nucleotide pyrophosphorylase (carboxylating): nadC (Nmlp_2410).
4. Nicotinate D-ribonucleotide <=> Deamino-NAD+. ATP + Nicotinate D-ribonucleotide <=> Diphosphate + Deamino-NAD+ (R03005, EC 2.7.7.1). Catalysed by nicotinamide-nucleotide adenylyltransferase: nadM (Nmlp_3853).
5. Deamino-NAD+ <=> NAD+. ATP + Deamino-NAD+ + Ammonia <=> AMP + Diphosphate + NAD+ (R00189, EC 6.3.1.5). Catalysed by NAD+ synthase: nadE (Nmlp_2208).

Menaquinone biosynthesis, chorismate (+ polyprenyl-PP) => menaquinol (module M00116, partly present):
1. Chorismate <=> Isochorismate (R01717, EC 5.4.4.2). Catalysed by menaquinone-specific isochorismate synthase: menF (Nmlp_2004).
2. Isochorismate <=> 2-Succinyl-5-enolpyruvyl-6-hydroxy-3-cyclohexene-1-carboxylate. Isochorismate + 2-Oxoglutarate <=> 2-Succinyl-5-enolpyruvyl-6-hydroxy-3-cyclohexene-1-carboxylate + CO2 (R08165, EC 2.2.1.9). Catalysed by 2-succinyl-5-enolpyruvyl-6-hydroxy-3-cyclohexene-1-carboxylate synthase: menD (Nmlp_2003).
3. 2-Succinyl-5-enolpyruvyl-6-hydroxy-3-cyclohexene-1-carboxylate <=> (1R,6R)-6-Hydroxy-2-succinylcyclohexa-2,4-diene-1-carboxylate. Reaction R08166. No gene is listed for this step.
4. (1R,6R)-6-Hydroxy-2-succinylcyclohexa-2,4-diene-1-carboxylate <=> 2-Succinylbenzoate. Reaction R04031. No gene is listed for this step.
5. 2-Succinylbenzoate <=> 2-Succinylbenzoyl-CoA. ATP + 2-Succinylbenzoate + CoA <=> AMP + Diphosphate + 2-Succinylbenzoyl-CoA (R04030, EC 6.2.1.26). Catalysed by o-succinylbenzoate---CoA ligase: menE (Nmlp_3070).
6. 2-Succinylbenzoyl-CoA <=> 1,4-Dihydroxy-2-naphthoyl-CoA. 2-Succinylbenzoyl-CoA <=> 1,4-Dihydroxy-2-naphthoyl-CoA + H2O (R07263, EC 4.1.3.36). Catalysed by naphthoate synthase: menB (Nmlp_3073).
7. 1,4-Dihydroxy-2-naphthoyl-CoA <=> 1,4-Dihydroxy-2-naphthoate. Reaction R07262. No gene is listed for this step.
8. 1,4-Dihydroxy-2-naphthoate + all-trans-Polyprenyl diphosphate <=> Demethylmenaquinol. all-trans-Polyprenyl diphosphate + 1,4-Dihydroxy-2-naphthoate <=> Demethylmenaquinol + Diphosphate + CO2 (R10757, EC 2.5.1.74). Catalysed by 1,4-dihydroxy-2-naphthoate polyprenyltransferase: menA (Nmlp_3072).
9. Demethylmenaquinol <=> Menaquinol. Reaction R09736. No gene is listed for this step.

Semi-phosphorylative Entner-Doudoroff pathway, gluconate/galactonate => glycerate-3P (module M00633, partly present):
1. D-Gluconic acid <=> 2-Dehydro-3-deoxy-D-gluconate. D-Gluconic acid <=> 2-Dehydro-3-deoxy-D-gluconate + H2O (R01538, EC 4.2.1.140). Catalysed by gluconate/galactonate dehydratase: gnaD (Nmlp_1390).
2. 2-Dehydro-3-deoxy-D-gluconate <=> 2-Dehydro-3-deoxy-6-phospho-D-gluconate. ATP + 2-Dehydro-3-deoxy-D-gluconate <=> ADP + 2-Dehydro-3-deoxy-6-phospho-D-gluconate (R01541, EC 2.7.1.178, 2.7.1.45). Catalysed by 2-dehydro-3-deoxygluconokinase: kdgK (Nmlp_1389).
3. 2-Dehydro-3-deoxy-6-phospho-D-gluconate <=> D-Glyceraldehyde 3-phosphate + Pyruvate. Reaction R05605. No gene is listed for this step.
4. New starting compound: D-Galactonate <=> 2-Dehydro-3-deoxy-D-galactonate. D-Galactonate <=> 2-Dehydro-3-deoxy-D-galactonate + H2O (R03033, EC 4.2.1.140). Catalysed by gluconate/galactonate dehydratase: gnaD.
5. 2-Dehydro-3-deoxy-D-galactonate <=> 2-Dehydro-3-deoxy-6-phospho-D-galactonate. Reaction R03387. No gene is listed for this step.
6. 2-Dehydro-3-deoxy-6-phospho-D-galactonate <=> D-Glyceraldehyde 3-phosphate. Reaction R01064. No gene is listed for this step.
7. D-Glyceraldehyde 3-phosphate <=> 3-Phospho-D-glycerate. D-Glyceraldehyde 3-phosphate + NADP+ + H2O <=> 3-Phospho-D-glycerate + NADPH + H+ (R01058, EC 1.2.1.90). Catalysed by glyceraldehyde-3-phosphate dehydrogenase [NAD(P)+]: aldH2 (Nmlp_1397). Alternatively: D-Glyceraldehyde 3-phosphate + NAD+ + H2O <=> 3-Phospho-D-glycerate + NADH + H+ (R10860, EC 1.2.1.90). Catalysed by glyceraldehyde-3-phosphate dehydrogenase [NAD(P)+]: aldH2.

Riboflavin biosynthesis, fungi, GTP => riboflavin/FMN/FAD (module M00911, partly present):
1. GTP <=> 2,5-Diamino-6-(5-phospho-D-ribosylamino)pyrimidin-4(3H)-one. Reaction R00425. No gene is listed for this step.
2. 2,5-Diamino-6-(5-phospho-D-ribosylamino)pyrimidin-4(3H)-one => 2,5-Diamino-6-(5-phospho-D-ribitylamino)pyrimidin-4(3H)-one. 2,5-Diamino-6-(5-phospho-D-ribosylamino)pyrimidin-4(3H)-one + NADH + H+ <=> 2,5-Diamino-6-(5-phospho-D-ribitylamino)pyrimidin-4(3H)-one + NAD+ (R09375, EC 1.1.1.302). Catalysed by 2,5-diamino-6-(ribosylamino)-4(3H)-pyrimidinone 5'-phosphate reductase: ribG (Nmlp_2212). Alternatively: 2,5-Diamino-6-(5-phospho-D-ribosylamino)pyrimidin-4(3H)-one + NADPH + H+ <=> 2,5-Diamino-6-(5-phospho-D-ribitylamino)pyrimidin-4(3H)-one + NADP+ (R09376, EC 1.1.1.302). Catalysed by 2,5-diamino-6-(ribosylamino)-4(3H)-pyrimidinone 5'-phosphate reductase: ribG.
3. 2,5-Diamino-6-(5-phospho-D-ribitylamino)pyrimidin-4(3H)-one <=> 5-Amino-6-(5'-phospho-D-ribitylamino)uracil. Reaction R09377. No gene is listed for this step.
4. 5-Amino-6-(5'-phospho-D-ribitylamino)uracil <=> 5-Amino-6-(1-D-ribitylamino)uracil. Reaction R07280. No gene is listed for this step.
5. New starting compound: D-Ribulose 5-phosphate <=> L-3,4-Dihydroxybutan-2-one 4-phosphate. D-Ribulose 5-phosphate <=> L-3,4-Dihydroxybutan-2-one 4-phosphate + Formate (R07281, EC 4.1.99.12). Catalysed by 3,4-dihydroxy 2-butanone 4-phosphate synthase: ribB (Nmlp_1368).
6. 5-Amino-6-(1-D-ribitylamino)uracil + L-3,4-Dihydroxybutan-2-one 4-phosphate <=> 6,7-Dimethyl-8-(D-ribityl)lumazine. 5-Amino-6-(1-D-ribitylamino)uracil + L-3,4-Dihydroxybutan-2-one 4-phosphate <=> 6,7-Dimethyl-8-(D-ribityl)lumazine + 2 H2O + Orthophosphate (R04457, EC 2.5.1.78). Catalysed by 6,7-dimethyl-8-ribityllumazine synthase: ribH (Nmlp_1952).
7. 6,7-Dimethyl-8-(D-ribityl)lumazine <=> Riboflavin. 2 6,7-Dimethyl-8-(D-ribityl)lumazine <=> Riboflavin + 5-Amino-6-(1-D-ribitylamino)uracil (R00066, EC 2.5.1.9). Catalysed by riboflavin synthase: ribE (Nmlp_1179).
8. Riboflavin <=> FMN. Reaction R00549. No gene is listed for this step.
9. FMN <=> FAD. ATP + FMN <=> Diphosphate + FAD (R00161, EC 2.7.7.2). Catalysed by FAD synthetase: ribL (Nmlp_1873).

Lysine biosynthesis, mediated by LysW, 2-aminoadipate => lysine (module M00031, partly present):
1. L-2-Aminoadipate <=> LysW-gamma-L-alpha-aminoadipate. Reaction R09775. No gene is listed for this step.
2. LysW-gamma-L-alpha-aminoadipate <=> LysW-gamma-L-alpha-aminoadipyl 6-phosphate. LysW-gamma-L-alpha-aminoadipate + ATP <=> LysW-gamma-L-alpha-aminoadipyl 6-phosphate + ADP (R09776, EC 2.7.2.17). Catalysed by [amino group carrier protein]-L-2-aminoadipate/L-glutamate 6-kinase: argB.
3. LysW-gamma-L-alpha-aminoadipyl 6-phosphate <=> LysW-gamma-L-alpha-aminoadipate 6-semialdehyde. LysW-gamma-L-alpha-aminoadipyl 6-phosphate + NADPH + H+ <=> LysW-gamma-L-alpha-aminoadipate 6-semialdehyde + NADP+ + Orthophosphate (R09777, EC 1.2.1.103). Catalysed by [amino group carrier protein]-6-phospho-L-2-aminoadipate/5-phospho-L-glutamate reductase: argC.
4. LysW-gamma-L-alpha-aminoadipate 6-semialdehyde <=> LysW-gamma-L-lysine. LysW-gamma-L-alpha-aminoadipate 6-semialdehyde + L-Glutamate <=> LysW-gamma-L-lysine + 2-Oxoglutarate (R09778, EC 2.6.1.118). Catalysed by [amino-group carrier protein]-gamma-(L-lysyl/L-ornithyl)-L-glutamate aminotransferase: argD.
5. LysW-gamma-L-lysine <=> L-Lysine. LysW-gamma-L-lysine + H2O <=> L-Lysine + alpha-Aminoadipate carrier protein LysW (R09779, EC 3.5.1.130). Catalysed by [amino group carrier protein]-lysine/ornithine hydrolase: argE.

Pyrimidine degradation, uracil => beta-alanine, thymine => 3-aminoisobutanoate (module M00046, partly present):
1. Uracil <=> 5,6-Dihydrouracil. Reaction R00978 or R00977. No gene is listed for this step.
2. 5,6-Dihydrouracil <=> 3-Ureidopropionate. 5,6-Dihydrouracil + H2O <=> 3-Ureidopropionate (R02269, EC 3.5.2.2). Catalysed by dihydropyrimidinase: pucH (Nmlp_3626).
3. 3-Ureidopropionate <=> beta-Alanine. 3-Ureidopropionate + H2O <=> beta-Alanine + CO2 + Ammonia (R00905, EC 3.5.1.6). Catalysed by beta-ureidopropionase / N-carbamoyl-L-amino-acid hydrolase: Nmlp_3636.
4. New starting compound: Thymine <=> (R)-5,6-Dihydrothymine. Reaction R01415 or R11026. No gene is listed for this step.
5. (R)-5,6-Dihydrothymine <=> (R)-3-Ureidoisobutyrate. (R)-5,6-Dihydrothymine + H2O <=> (R)-3-Ureidoisobutyrate (R03055, EC 3.5.2.2). Catalysed by dihydropyrimidinase: pucH.
6. (R)-3-Ureidoisobutyrate <=> (R)-3-Amino-2-methylpropanoate. (R)-3-Ureidoisobutyrate + H2O <=> (R)-3-Amino-2-methylpropanoate + CO2 + Ammonia (R04666, EC 3.5.1.6). Catalysed by beta-ureidopropionase / N-carbamoyl-L-amino-acid hydrolase: Nmlp_3636.

Guanine ribonucleotide biosynthesis, IMP => GDP,GTP (module M00050, partly present):
1. IMP <=> Xanthosine 5'-phosphate. IMP + NAD+ + H2O <=> Xanthosine 5'-phosphate + NADH + H+ (R01130, EC 1.1.1.205). Catalysed by IMP dehydrogenase: guaB2 (Nmlp_2257), guaB1 (Nmlp_3297).
2. Xanthosine 5'-phosphate <=> GMP. ATP + Xanthosine 5'-phosphate + Ammonia <=> AMP + Diphosphate + GMP (R01230, EC 6.3.5.2). Catalysed by GMP synthase (glutamine-hydrolysing): guaAa1 (Nmlp_1232), guaAa2 (Nmlp_2295), guaAb (Nmlp_3482). Alternatively: ATP + Xanthosine 5'-phosphate + L-Glutamine + H2O <=> AMP + Diphosphate + GMP + L-Glutamate (R01231, EC 6.3.5.2). Catalysed by GMP synthase (glutamine-hydrolysing): guaAa1, guaAa2, guaAb.
3. GMP <=> GDP. Reaction R00332. No gene is listed for this step.
4. GDP <=> GTP. ATP + GDP <=> ADP + GTP (R00330, EC 2.7.4.6). Catalysed by nucleoside-diphosphate kinase: ndk.

Thiamine biosynthesis, archaea, AIR (+ NAD+) => TMP/TPP (module M00896, partly present):
1. Glycine + NAD+ <=> ADP-5-ethyl-4-methylthiazole-2-carboxylate. NAD+ + Glycine + Hydrogen sulfide <=> Nicotinamide + ADP-5-ethyl-4-methylthiazole-2-carboxylate + 3 H2O (R12026, EC 2.4.2.59). Catalysed by sulfide-dependent adenosine diphosphate thiazole synthase: thi4 (Nmlp_3882).
2. ADP-5-ethyl-4-methylthiazole-2-carboxylate <=> 2-(2-Carboxy-4-methylthiazol-5-yl)ethyl phosphate. Reaction R10711. No gene is listed for this step.
3. New starting compound: Aminoimidazole ribotide <=> 4-Amino-2-methyl-5-(phosphooxymethyl)pyrimidine. Reaction R03472. No gene is listed for this step.
4. 4-Amino-2-methyl-5-(phosphooxymethyl)pyrimidine <=> 4-Amino-5-hydroxymethyl-2-methylpyrimidine diphosphate. Reaction R04509 (thiDN), as in step 3 of module M00899.
5. 4-Amino-5-hydroxymethyl-2-methylpyrimidine diphosphate + 2-(2-Carboxy-4-methylthiazol-5-yl)ethyl phosphate <=> Thiamin monophosphate. 4-Amino-5-hydroxymethyl-2-methylpyrimidine diphosphate + 2-(2-Carboxy-4-methylthiazol-5-yl)ethyl phosphate <=> Thiamin monophosphate + Diphosphate + CO2 (R10712, EC 2.5.1.3). Catalysed by thiamine-phosphate pyrophosphorylase: thiE; hydroxymethylpyrimidine kinase / phosphomethylpyrimidine kinase / thiamine-phosphate diphosphorylase: thiDN.
6. Thiamin monophosphate <=> Thiamin diphosphate. ATP + Thiamin monophosphate <=> ADP + Thiamin diphosphate (R00617, EC 2.7.4.16). Catalysed by thiamine-monophosphate kinase: thiL (Nmlp_1170).

Phenylalanine biosynthesis, chorismate => phenylpyruvate => phenylalanine (module M00024, partly present):
1. Chorismate <=> Prephenate (R01715, EC 5.4.99.5). Catalysed by chorismate mutase: aroQ (Nmlp_1772).
2. Prephenate <=> Phenylpyruvate. Prephenate <=> Phenylpyruvate + H2O + CO2 (R01373, EC 4.2.1.51). Catalysed by prephenate dehydratase: pheA (Nmlp_3847).
3. Phenylpyruvate <=> L-Phenylalanine. L-Phenylalanine + 2-Oxoglutarate <=> Phenylpyruvate + L-Glutamate (R00694, EC 2.6.1.1, 2.6.1.9). Catalysed by aspartate aminotransferase: aspC3 (Nmlp_1951), aspC2 (Nmlp_3512); histidinol-phosphate aminotransferase: hisC.

Tyrosine biosynthesis, chorismate => HPP => tyrosine (module M00025, partly present):
1. Chorismate <=> Prephenate. Reaction R01715 (aroQ), as in step 1 of module M00024.
2. Prephenate <=> 3-(4-Hydroxyphenyl)pyruvate. Prephenate + NAD+ <=> 3-(4-Hydroxyphenyl)pyruvate + CO2 + NADH + H+ (R01728, EC 1.3.1.12). Catalysed by prephenate dehydrogenase: tyrA (Nmlp_2260).
3. 3-(4-Hydroxyphenyl)pyruvate <=> L-Tyrosine. L-Tyrosine + 2-Oxoglutarate <=> 3-(4-Hydroxyphenyl)pyruvate + L-Glutamate (R00734, EC 2.6.1.1, 2.6.1.9). Catalysed by aspartate aminotransferase: aspC3, aspC2; histidinol-phosphate aminotransferase: hisC.

Methionine degradation (module M00035, partly present):
1. L-Methionine <=> S-Adenosyl-L-methionine. Orthophosphate + Diphosphate + S-Adenosyl-L-methionine <=> ATP + L-Methionine + H2O (R00177, EC 2.5.1.6). Catalysed by S-adenosylmethionine synthetase: mat (Nmlp_1344).
2. S-Adenosyl-L-methionine <=> S-Adenosyl-L-homocysteine. S-Adenosyl-L-methionine + DNA cytosine <=> S-Adenosyl-L-homocysteine + 5-Methylcytosine in DNA (R04858, EC 2.1.1.37). Catalysed by DNA (cytosine-5)-methyltransferase 1: Nmlp_2178, Nmlp_2180.
3. S-Adenosyl-L-homocysteine <=> L-Homocysteine. S-Adenosyl-L-homocysteine + H2O <=> Adenosine + L-Homocysteine (R00192, EC 3.13.2.1). Catalysed by adenosylhomocysteinase: ahcY (Nmlp_1573).
4. L-Serine + L-Homocysteine <=> L-Cystathionine. Reaction R01290. No gene is listed for this step.

Polyamine biosynthesis, arginine => agmatine => putrescine => spermidine (module M00133, partly present):
1. L-Arginine <=> Agmatine. L-Arginine <=> Agmatine + CO2 (R00566, EC 4.1.1.19). Catalysed by arginine decarboxylase: pdaD (Nmlp_2906).
2. Agmatine <=> Putrescine. Agmatine + H2O <=> Putrescine + Urea (R01157, EC 3.5.3.11). Catalysed by agmatinase: speB1 (Nmlp_1487), speB2 (Nmlp_2016).
3. New starting compound: S-Adenosyl-L-methionine <=> S-Adenosylmethioninamine. Reaction R00178. No gene is listed for this step.
4. S-Adenosylmethioninamine + Putrescine <=> Spermidine. S-Adenosylmethioninamine + Putrescine <=> 5'-Methylthioadenosine + Spermidine (R01920, EC 2.5.1.16). Catalysed by spermidine synthase: speE (Nmlp_2850).

C1-unit interconversion, prokaryotes (module M00140, partly present):
1. Tetrahydrofolate <=> 5,10-Methylenetetrahydrofolate. Reaction R00945 (glyA), as in step 1 of module M00346.
2. 5,10-Methylenetetrahydrofolate <=> 5,10-Methenyltetrahydrofolate. 5,10-Methylenetetrahydrofolate + NADP+ <=> 5,10-Methenyltetrahydrofolate + NADPH (R01220, EC 1.5.1.5). Catalysed by methylenetetrahydrofolate dehydrogenase (NADP+) / methenyltetrahydrofolate cyclohydrolase: folD (Nmlp_3082).
3. 5,10-Methenyltetrahydrofolate <=> 10-Formyltetrahydrofolate. 5,10-Methenyltetrahydrofolate + H2O <=> 10-Formyltetrahydrofolate + H+ (R01655, EC 3.5.4.9). Catalysed by methylenetetrahydrofolate dehydrogenase (NADP+) / methenyltetrahydrofolate cyclohydrolase: folD.
4. 10-Formyltetrahydrofolate <=> Tetrahydrofolate. Reaction R00943. No gene is listed for this step.

Pentose phosphate pathway, oxidative phase, glucose-6P => ribulose-5P (module M00006, partly present):
1. beta-D-Glucose 6-phosphate <=> D-Glucono-1,5-lactone 6-phosphate. beta-D-Glucose 6-phosphate + NAD+ <=> D-Glucono-1,5-lactone 6-phosphate + NADH + H+ (R10907, EC 1.1.1.388). Catalysed by NAD+ dependent glucose-6-phosphate dehydrogenase: Nmlp_1075.
2. D-Glucono-1,5-lactone 6-phosphate <=> 6-Phospho-D-gluconate. Reaction R02035. No gene is listed for this step.
3. 6-Phospho-D-gluconate <=> D-Ribulose 5-phosphate. 6-Phospho-D-gluconate + NADP+ <=> D-Ribulose 5-phosphate + CO2 + NADPH + H+ (R01528, EC 1.1.1.44). Catalysed by 6-phosphogluconate dehydrogenase: gndA (Nmlp_1412). Alternatively: 6-Phospho-D-gluconate + NAD+ <=> D-Ribulose 5-phosphate + CO2 + NADH + H+ (R10221, EC 1.1.1.343). Catalysed by 6-phosphogluconate dehydrogenase: gndA.

Glycine cleavage system (module M00621, partly present):
1. Glycine + Lipoylprotein <=> [Protein]-S8-aminomethyldihydrolipoyllysine + CO2. Reaction R03425. No gene is listed for this step.
2. [Protein]-S8-aminomethyldihydrolipoyllysine + Tetrahydrofolate <=> Dihydrolipoylprotein + 5,10-Methylenetetrahydrofolate + Ammonia (R04125, EC 2.1.2.10). Catalysed by glycine cleavage system T protein (aminomethyltransferase): gcvT (Nmlp_3564).
3. Dihydrolipoylprotein <=> Lipoylprotein. Dihydrolipoylprotein + NAD+ <=> Lipoylprotein + NADH + H+ (R03815, EC 1.8.1.4). Catalysed by dihydrolipoyl dehydrogenase: lpdA1.
4. From the substrate of step 2: Glycine + Tetrahydrofolate <=> Ammonia + 5,10-Methylenetetrahydrofolate. Glycine + Tetrahydrofolate + NAD+ <=> 5,10-Methylenetetrahydrofolate + Ammonia + CO2 + NADH + H+ (R01221, EC 1.4.1.27). Catalysed by dihydrolipoyl dehydrogenase: lpdA1; glycine cleavage system T protein (aminomethyltransferase): gcvT; glycine cleavage system H protein: gcvH (Nmlp_2988).

Leucine biosynthesis, 2-oxoisovalerate => 2-oxoisocaproate (module M00432, partly present):
1. 3-Methyl-2-oxobutanoic acid + Acetyl-CoA <=> alpha-Isopropylmalate. Reaction R01213. No gene is listed for this step.
2. alpha-Isopropylmalate => (2R,3S)-3-Isopropylmalate. alpha-Isopropylmalate <=> 2-Isopropylmaleate + H2O (R03968, EC 4.2.1.33). Catalysed by 3-isopropylmalate/(R)-2-methylmalate dehydratase large subunit: leuC; 3-isopropylmalate/(R)-2-methylmalate dehydratase small subunit: leuD. Then: (2R,3S)-3-Isopropylmalate <=> 2-Isopropylmaleate + H2O (R04001, EC 4.2.1.33). Catalysed by 3-isopropylmalate/(R)-2-methylmalate dehydratase large subunit: leuC; 3-isopropylmalate/(R)-2-methylmalate dehydratase small subunit: leuD.
3. (2R,3S)-3-Isopropylmalate <=> 4-Methyl-2-oxopentanoate. (2R,3S)-3-Isopropylmalate + NAD+ <=> (2S)-2-Isopropyl-3-oxosuccinate + NADH + H+ (R04426, EC 1.1.1.85). Catalysed by 3-isopropylmalate dehydrogenase: leuB. Then: 4-Methyl-2-oxopentanoate + CO2 <=> (2S)-2-Isopropyl-3-oxosuccinate (R01652). Non-enzymatic.

Serine biosynthesis, glycerate-3P => serine (module M00020, partly present):
1. 3-Phospho-D-glycerate <=> 3-Phosphonooxypyruvate. 3-Phospho-D-glycerate + NAD+ <=> 3-Phosphonooxypyruvate + NADH + H+ (R01513, EC 1.1.1.95). Catalysed by D-3-phosphoglycerate dehydrogenase / 2-oxoglutarate reductase: serA1 (Nmlp_1421), serA3 (Nmlp_2209).
2. 3-Phosphonooxypyruvate <=> O-Phospho-L-serine. Reaction R04173. No gene is listed for this step.
3. O-Phospho-L-serine <=> L-Serine. O-Phospho-L-serine + H2O <=> L-Serine + Orthophosphate (R00582, EC 3.1.3.3). Catalysed by phosphoserine phosphatase: serB (Nmlp_1420).

Lipoic acid biosynthesis, plants and bacteria, octanoyl-ACP => dihydrolipoyl-E2/H (module M00881, partly present):
1. Octanoyl-[acp] <=> [Lipoyl-carrier protein E2]-N6-octanoyl-L-lysine. Reaction R12427. No gene is listed for this step.
2. [Lipoyl-carrier protein E2]-N6-octanoyl-L-lysine <=> Enzyme N6-(dihydrolipoyl)lysine. [Lipoyl-carrier protein E2]-N6-octanoyl-L-lysine + [Fe-S] cluster scaffold protein carrying a [4Fe-4S]2+ cluster + 2 S-Adenosyl-L-methionine + 2 Reduced [2Fe-2S] ferredoxin + 8 H+ <=> Enzyme N6-(dihydrolipoyl)lysine + [Fe-S] cluster scaffold protein + 2 Hydrogen sulfide + 4 Fe2+ + 2 L-Methionine + 2 5'-Deoxyadenosine + 2 Oxidized [2Fe-2S] ferredoxin (R12423, EC 2.8.1.8). Catalysed by lipoyl synthase: lipA (Nmlp_1032).
3. From the substrate of step 1: Octanoyl-[acp] <=> [Glycine cleavage system H]-N6-octanoyl-L-lysine. Reaction R12428. No gene is listed for this step.
4. [Glycine cleavage system H]-N6-octanoyl-L-lysine <=> Dihydrolipoylprotein. [Glycine cleavage system H]-N6-octanoyl-L-lysine + [Fe-S] cluster scaffold protein carrying a [4Fe-4S]2+ cluster + 2 S-Adenosyl-L-methionine + 2 Reduced [2Fe-2S] ferredoxin + 8 H+ <=> Dihydrolipoylprotein + [Fe-S] cluster scaffold protein + 2 Hydrogen sulfide + 4 Fe2+ + 2 L-Methionine + 2 5'-Deoxyadenosine + 2 Oxidized [2Fe-2S] ferredoxin (R12424, EC 2.8.1.8). Catalysed by lipoyl synthase: lipA.

Zeaxanthin biosynthesis, lycopene => beta-carotene => zeaxanthin (module M01045, partly present):
1. Lycopene <=> gamma-Carotene (R05341, EC 5.5.1.19). Catalysed by lycopene beta-cyclase: crtY (Nmlp_1293).
2. gamma-Carotene <=> beta-Carotene (R03824, EC 5.5.1.19). Catalysed by lycopene beta-cyclase: crtY.
3. beta-Carotene => beta-Cryptoxanthin. Reaction R07558. No gene is listed for this step.
4. beta-Cryptoxanthin => Zeaxanthin. Reaction R07559. No gene is listed for this step.

Further reactions:
* Acetoacetyl-[acp] <=> (3R)-3-Hydroxybutanoyl-[acyl-carrier protein]. (3R)-3-Hydroxybutanoyl-[acyl-carrier protein] + NADP+ <=> Acetoacetyl-[acp] + NADPH + H+ (R04533, EC 1.1.1.100). Catalysed by 3-oxoacyl-[acyl-carrier protein] reductase: Nmlp_1226, phaB (Nmlp_1338), fabG2 (Nmlp_2417).
* 3-Oxohexanoyl-[acp] <=> (3R)-3-Hydroxyhexanoyl-[acyl-carrier protein]. (3R)-3-Hydroxyhexanoyl-[acyl-carrier protein] + NADP+ <=> 3-Oxohexanoyl-[acp] + NADPH + H+ (R04953, EC 1.1.1.100). Catalysed by 3-oxoacyl-[acyl-carrier protein] reductase: Nmlp_1226, phaB, fabG2.
* 3-Oxooctanoyl-[acp] <=> (3R)-3-Hydroxyoctanoyl-[acyl-carrier protein]. (3R)-3-Hydroxyoctanoyl-[acyl-carrier protein] + NADP+ <=> 3-Oxooctanoyl-[acp] + NADPH + H+ (R04536, EC 1.1.1.100). Catalysed by 3-oxoacyl-[acyl-carrier protein] reductase: Nmlp_1226, phaB, fabG2.
* 3-Oxodecanoyl-[acp] <=> (3R)-3-Hydroxydecanoyl-[acyl-carrier protein]. (3R)-3-Hydroxydecanoyl-[acyl-carrier protein] + NADP+ <=> 3-Oxodecanoyl-[acp] + NADPH (R04534, EC 1.1.1.100). Catalysed by 3-oxoacyl-[acyl-carrier protein] reductase: Nmlp_1226, phaB, fabG2.
* 3-Oxododecanoyl-[acp] <=> (3R)-3-Hydroxydodecanoyl-[acyl-carrier protein]. (3R)-3-Hydroxydodecanoyl-[acyl-carrier protein] + NADP+ <=> 3-Oxododecanoyl-[acp] + NADPH + H+ (R04964, EC 1.1.1.100). Catalysed by 3-oxoacyl-[acyl-carrier protein] reductase: Nmlp_1226, phaB, fabG2.
* 3-Oxotetradecanoyl-[acp] <=> (3R)-3-Hydroxytetradecanoyl-[acyl-carrier protein]. (3R)-3-Hydroxytetradecanoyl-[acyl-carrier protein] + NADP+ <=> 3-Oxotetradecanoyl-[acp] + NADPH + H+ (R04566, EC 1.1.1.100). Catalysed by 3-oxoacyl-[acyl-carrier protein] reductase: Nmlp_1226, phaB, fabG2.
* 3-Oxohexadecanoyl-[acp] <=> (3R)-3-Hydroxypalmitoyl-[acyl-carrier protein]. (3R)-3-Hydroxypalmitoyl-[acyl-carrier protein] + NADP+ <=> 3-Oxohexadecanoyl-[acp] + NADPH + H+ (R04543, EC 1.1.1.100). Catalysed by 3-oxoacyl-[acyl-carrier protein] reductase: Nmlp_1226, phaB, fabG2.
* 3-Oxohexanoyl-CoA <=> Butanoyl-CoA + Acetyl-CoA. Acetyl-CoA + Butanoyl-CoA <=> CoA + 3-Oxohexanoyl-CoA (R01177, EC 2.3.1.9). Catalysed by acetyl-CoA C-acetyltransferase: acaB1, acaB3, acaB2.
* Crotonoyl-CoA <=> (S)-3-Hydroxybutanoyl-CoA. (S)-3-Hydroxybutanoyl-CoA <=> Crotonoyl-CoA + H2O (R03026, EC 4.2.1.150). Catalysed by short-chain-enoyl-CoA hydratase: fadA4 (Nmlp_3330).
* (25R)-3alpha,7alpha,12alpha-Trihydroxy-5beta-cholestan-26-oyl-CoA <=> (25S)-3alpha,7alpha,12alpha-Trihydroxy-5beta-cholestan-26-oyl-CoA (R08734, EC 5.1.99.4). Catalysed by alpha-methylacyl-CoA racemase: Nmlp_2880.
* (25R)-3alpha,7alpha-Dihydroxy-5beta-cholestanoyl-CoA <=> (25S)-3alpha,7alpha-Dihydroxy-5beta-cholestanoyl-CoA (R08739, EC 5.1.99.4). Catalysed by alpha-methylacyl-CoA racemase: Nmlp_2880.
* Acetyl-CoA <=> Malonyl-CoA. ATP + Acetyl-CoA + HCO3- <=> ADP + Orthophosphate + Malonyl-CoA (R00742, EC 6.4.1.2). Catalysed by acetyl-CoA/propionyl-CoA/long-chain acyl-CoA carboxylase, biotin carboxylase, biotin carboxyl carrier protein: pccA; acetyl-CoA/propionyl-CoA carboxylase carboxyl transferase subunit: pccB; acetyl-CoA/propionyl-CoA carboxylase, PccX subunit: Nmlp_3308.
* trans,trans-Farnesyl diphosphate <=> Presqualene diphosphate. 2 trans,trans-Farnesyl diphosphate <=> Diphosphate + Presqualene diphosphate (R00702, EC 2.5.1.21). Catalysed by farnesyl-diphosphate farnesyltransferase: fdfT (Nmlp_1097).
* Presqualene diphosphate <=> Squalene. Presqualene diphosphate + NADPH + H+ <=> Diphosphate + Squalene + NADP+ (R02872, EC 2.5.1.21). Catalysed by farnesyl-diphosphate farnesyltransferase: fdfT.
* (R)-3-Hydroxybutanoyl-CoA <=> Crotonoyl-CoA. (R)-3-Hydroxybutanoyl-CoA <=> Crotonoyl-CoA + H2O (R03027, EC 4.2.1.55). Catalysed by 3-hydroxybutyryl-CoA dehydratase: maoC2 (Nmlp_3929).
* (2S)-Ethylmalonyl-CoA <=> (2R)-Ethylmalonyl-CoA (R09979, EC 5.1.99.1). Catalysed by methylmalonyl-CoA/ethylmalonyl-CoA epimerase: mce.
* 2-Oxoglutarate <=> L-Glutamate. L-Glutamate + NADP+ + H2O <=> 2-Oxoglutarate + Ammonia + NADPH + H+ (R00248, EC 1.4.1.3). Catalysed by glutamate dehydrogenase (NAD(P)+): gdhA (Nmlp_2833).
* D-Fructose 1,6-bisphosphate <=> D-Fructose 6-phosphate. D-Fructose 1,6-bisphosphate + H2O <=> D-Fructose 6-phosphate + Orthophosphate (R00762, EC 3.1.3.11). Catalysed by fructose-1,6-bisphosphatase I: fbp (Nmlp_2893).
* D-Erythrose 4-phosphate + Glycerone phosphate <=> Sedoheptulose 1,7-bisphosphate. Sedoheptulose 1,7-bisphosphate <=> Glycerone phosphate + D-Erythrose 4-phosphate (R01829, EC 4.1.2.13). Catalysed by fructose-bisphosphate aldolase, class I: fba1.
* D-Ribose 5-phosphate <=> D-Ribulose 5-phosphate (R01056, EC 5.3.1.6). Catalysed by ribose 5-phosphate isomerase A: rpiA (Nmlp_1011).
* 7,8-Dihydroneopterin <=> 6-(Hydroxymethyl)-7,8-dihydropterin. 7,8-Dihydroneopterin <=> Glycolaldehyde + 6-(Hydroxymethyl)-7,8-dihydropterin (R03504, EC 4.1.2.25). Catalysed by dihydroneopterin aldolase: mptD (Nmlp_3766).
* 6-(Hydroxymethyl)-7,8-dihydropterin <=> 6-Hydroxymethyl-7,8-dihydropterin diphosphate. ATP + 6-(Hydroxymethyl)-7,8-dihydropterin <=> AMP + 6-Hydroxymethyl-7,8-dihydropterin diphosphate (R03503, EC 2.7.6.3). Catalysed by 2-amino-4-hydroxy-6-hydroxymethyldihydropteridine diphosphokinase: mptE (Nmlp_2219).
* 6-(Hydroxymethyl)-7,8-dihydropterin <=> Dihydropteroate. 6-(Hydroxymethyl)-7,8-dihydropterin + 4-Aminobenzoate <=> Dihydropteroate + H2O (R03066, EC 2.5.1.15). Catalysed by dihydropteroate synthase: folP2 (Nmlp_2218); dihydrofolate synthase / dihydropteroate synthase: folCP (Nmlp_3136).
* 6-Hydroxymethyl-7,8-dihydropterin diphosphate <=> Dihydropteroate. 6-Hydroxymethyl-7,8-dihydropterin diphosphate + 4-Aminobenzoate <=> Diphosphate + Dihydropteroate (R03067, EC 2.5.1.15). Catalysed by dihydropteroate synthase: folP2; dihydrofolate synthase / dihydropteroate synthase: folCP.
* Dihydropteroate <=> Dihydrofolate. ATP + Dihydropteroate + L-Glutamate <=> ADP + Orthophosphate + Dihydrofolate (R02237, EC 6.3.2.12). Catalysed by dihydrofolate synthase / dihydropteroate synthase: folCP.
* Dihydrofolate <=> Tetrahydrofolate. Tetrahydrofolate + NAD+ <=> Dihydrofolate + NADH + H+ (R00936, EC 1.5.1.3). Catalysed by dihydrofolate reductase: folA2 (Nmlp_1535), folA1 (Nmlp_2593).
* Dihydrofolate <=> Tetrahydrofolate. Tetrahydrofolate + NADP+ <=> Dihydrofolate + NADPH + H+ (R00939, EC 1.5.1.3). Catalysed by dihydrofolate reductase: folA2, folA1.
* Geranylgeranyl diphosphate <=> Prephytoene diphosphate. 2 Geranylgeranyl diphosphate <=> Diphosphate + Prephytoene diphosphate (R02065, EC 2.5.1.32). Catalysed by 15-cis-phytoene synthase: crtB (Nmlp_3029).
* Prephytoene diphosphate <=> 15-cis-Phytoene. Prephytoene diphosphate <=> Diphosphate + 15-cis-Phytoene (R04218, EC 2.5.1.32). Catalysed by 15-cis-phytoene synthase: crtB.
* 5-Oxopentanoate <=> Glutarate. 5-Oxopentanoate + NAD+ + H2O <=> Glutarate + NADH + H+ (R02401, EC 1.2.1.20). Catalysed by succinate-semialdehyde dehydrogenase / glutarate-semialdehyde dehydrogenase: aldH1 (Nmlp_2162).
